Drug metabolism in Raoultella ornithinolytica B6
Subsystem of AGORA2 Raoultella ornithinolytica B6, a genome-scale metabolic model of Raoultella ornithinolytica B6, version 2.01. It holds 9 reactions and 4 genes.

reaction | equation | compartment | EC | gene rule | PMID
AC5ASAc: 5-aminosalicylic acid acetylation | 5-Aminosalicylic Acid (Mesalamine) + Acetyl-CoA -> N-Acetyl-5-Aminosalicylic Acid + CoA | cytosol | - | 1286170.3.1408_48.peg | -
ALKP_R788epp: Glycerone Phosphate Phosphohydrolase (Fostamatinib), periplasmatic | O2 [periplasm] + R788 (Fostamatinib) [periplasm] -> CO2 [periplasm] + H+ [cytosol] + phosphate [cytosol] + R406 [periplasm] | several | - | - | -
CAP_NRepp: Chloramphenicol Microbiota nitroreduction, periplasmatic | Chloramphenicol [periplasm] + H+ [cytosol] + NADPH [cytosol] <-> H2O [cytosol] + NADP+ [cytosol] + Nitrosochloramphenicol [periplasm] | several | - | - | -
CZP_NRepp: Clonazepam Microbiota nitroreduction, periplasmatic | Clonazepam [periplasm] + 3 H+ [cytosol] + 3 NADPH [cytosol] <-> 7-Aminoclonazepam [periplasm] + 2 H2O [cytosol] + 3 NADP+ [cytosol] | several | - | - | -
FCSND: Cytosine Deaminase (5-Fluorocytosine) | 5-Fluorocytosine + H2O + H+ -> 5-Fluorouracil + Ammonium | cytosol | - | 1286170.3.2426.peg or 1286170.3.4225.peg or 1286170.3.728.peg | -
HKtpp: H+/K+ Gastric/Non-Gastric P-ATPase And ABC ATPase, periplasmatic | ATP [cytosol] + H2O [cytosol] + potassium [periplasm] -> ADP [cytosol] + H+ [periplasm] + potassium [cytosol] + phosphate [cytosol] | several | 3.6.3.10, 3.6.3.12 | - | -
ISNZDAc: 5-aminosalicylic acid acetylation | Acetyl-CoA + Isoniazid <-> N-Acetylisoniazid + CoA | cytosol | - | 1286170.3.1408_48.peg | -
NZP_NRepp: Nitrazepam Microbiota nitroreduction, periplasmatic | 3 H+ [periplasm] + 3 NADPH [cytosol] + Nitrazepam, Benzalin, Neozepam [periplasm] <-> 7-Amino Nitrozepam [periplasm] + 2 H2O [periplasm] + 3 NADP+ [cytosol] | several | - | - | -
THD2pp: NAD(P) transhydrogenase, periplasmatic | 2 H+ [periplasm] + NADH [cytosol] + NADP+ [cytosol] -> 2 H+ [cytosol] + NAD+ [cytosol] + NADPH [cytosol] | several | 1.6.1.1 | - | -